One subsystem of Thermus_thermophilus_HB8_SEED_model (yw595/SEED), a genome-scale metabolic model of Thermus thermophilus HB8: 4 reactions and 4 genes.

reaction | equation | compartment | EC | gene rule | PMID
Acetyl-CoA:D-glucosamine-1-phosphate N-acetyltransferase | Acetyl-CoA + D-Glucosamine1-phosphate -> CoA + H+ + N-Acetyl-D-glucosamine1-phosphate | cytosol | 2.3.1.4 | peg.415 | -
UTP:N-acetyl-alpha-D-glucosamine-1-phosphate uridylyltransferase | UTP + N-Acetyl-D-glucosamine1-phosphate <-> PPi + UDP-N-acetylglucosamine | cytosol | 2.7.7.23 | peg.415 | -
UDP-N-acetyl-D-glucosamine 2-epimerase | UDP-N-acetylglucosamine <-> UDP-N-acetyl-D-mannosamine | cytosol | 5.1.3.14 | peg.1567 | -
D-Glucosamine 1-phosphate 1,6-phosphomutase | D-Glucosamine1-phosphate <-> D-Glucosamine phosphate | cytosol | 5.4.2.2 | (peg.1193) or (peg.1739) | -

Genes: peg.415, peg.1567, peg.1193, peg.1739

Subsystem: Sialic Acid Metabolism